Tepidimicrobiaceae_MAG_01_testmultiplegenomes (TheMEMOLab/SalmonMicrobialGenomeAtlas_SMGA): Amino sugar and nucleotide sugar metabolism
Organism: an organism or community that the file does not name
8 reactions and 7 genes.
The model file names no subsystems; reactions are grouped by the subsystem or pathway that their identifiers have in BiGG, VMH, KEGG or MetaCyc, so a group may be only a fragment of its pathway.

1. D Glucosamine 1 phosphate 1 6 phosphomutase, EC 5.4.2.10
   D-Glucosamine 1-phosphate ⇌ D-Glucosamine 6-phosphate  (cytosol)
   Genes: Tepidimicrobiaceae_MAG_01__testmultiplegenomes.RAST.CDS.1658

2. D glucosamine 6 phosphate aminohydrolase ketol isomerizing, EC 3.5.99.6
   H2O + D-Glucosamine 6-phosphate → Ammonium + D-Fructose 6-phosphate  (cytosol)
   Genes: Tepidimicrobiaceae_MAG_01__testmultiplegenomes.RAST.CDS.1237

3. UDP N acetylmuramate NADP plus oxidoreductase, EC 1.1.1.158, 1.3.1.98
   NADP+ + UDP-N-acetylmuramate ⇌ H+ + NADPH + UDP-N-acetyl-3-O-(1-carboxyvinyl)-D-glucosamine  (cytosol)
   Genes: Tepidimicrobiaceae_MAG_01__testmultiplegenomes.RAST.CDS.1579

4. Acetyl CoA D glucosamine 1 phosphate N acetyltransferase, EC 2.3.1.157
   Acetyl-CoA + D-Glucosamine 1-phosphate → H+ + CoA + N-Acetyl-D-glucosamine 1-phosphate  (cytosol)
   Genes: Tepidimicrobiaceae_MAG_01__testmultiplegenomes.RAST.CDS.1318 and Tepidimicrobiaceae_MAG_01__testmultiplegenomes.RAST.CDS.1318

5. UTP N acetyl alpha D glucosamine 1 phosphate uridylyltransferase, EC 2.7.7.23
   UTP + N-Acetyl-D-glucosamine 1-phosphate → Diphosphate + UDP-N-acetyl-D-glucosamine  (cytosol)
   Genes: Tepidimicrobiaceae_MAG_01__testmultiplegenomes.RAST.CDS.1318 and Tepidimicrobiaceae_MAG_01__testmultiplegenomes.RAST.CDS.1318

6. UDP N acetyl D glucosamine 2 epimerase, EC 3.2.1.183, 5.1.3.14
   H2O + UDP-N-acetyl-D-glucosamine → UDP + N-Acetyl-D-mannosamine  (cytosol)
   Genes: Tepidimicrobiaceae_MAG_01__testmultiplegenomes.RAST.CDS.203

7. UDP N acetyl D glucosamine 2 epimerase, EC 5.1.3.14
   UDP-N-acetyl-D-glucosamine ⇌ UDP-N-acetyl-D-mannosamine  (cytosol)
   Genes: Tepidimicrobiaceae_MAG_01__testmultiplegenomes.RAST.CDS.203

8. Phosphoenolpyruvate UDP N acetyl D glucosamine 1 carboxyvinyl transferase, EC 2.5.1.7
   Phosphoenolpyruvate + UDP-N-acetyl-D-glucosamine → Phosphate + UDP-N-acetyl-3-O-(1-carboxyvinyl)-D-glucosamine  (cytosol)
   Genes: Tepidimicrobiaceae_MAG_01__testmultiplegenomes.RAST.CDS.1370 or Tepidimicrobiaceae_MAG_01__testmultiplegenomes.RAST.CDS.1133